AGORA2 Streptococcus parasanguinis ATCC 15912: Cholesterol metabolism
Organism: Streptococcus parasanguinis ATCC 15912
4 reactions and 4 genes.

- Dimethylallyl diphosphate + Isopentenyl diphosphate -> Geranyl diphosphate + Diphosphate in the cytosol. Dimethylallyltranstransferase (EC 2.5.1.1), encoded by unknown genes and HMPREF0833_RS00475 and unknown gene. Rhea 22411; KEGG R01658; MetaNetX MNXR97512.
- Geranyl diphosphate + Isopentenyl diphosphate -> Farnesyl diphosphate + Diphosphate in the cytosol. Geranyltranstransferase (EC 2.5.1.10), encoded by unknown genes and HMPREF0833_RS00475 and unknown gene) or HMPREF0833_RS00475. Rhea 19364; KEGG R02003; MetaNetX MNXR99634.
- Farnesyl diphosphate + Isopentenyl diphosphate -> Diphosphate + trans,trans,cis-Geranylgeranyl diphosphate in the cytosol. Farnesyltranstransferase (Trans, Trans, Cis-Geranylgeranyl Diphosphate-Generating) (EC 2.5.1.-), encoded by HMPREF0833_RS08775. MetaNetX MNXR99666.
- H+ + NADH + O2 + squalene -> (S)-2,3-epoxysqualene + H2O + NAD+ in the cytosol. Squalene epoxidase (nad[c]), encoded by HMPREF0833_RS08290 or sodA. MetaNetX MNXR4898.